Pathway: C5-Branched dibasic acid metabolism - Pseudoalteromonas maricaloris SCSIO 43202
KEGG pathway pfli00660
Organism: Pseudoalteromonas maricaloris SCSIO 43202 (Prokaryotes > Bacteria > other Gammaproteobacteria > Pseudoalteromonas)
Projected from a reference pathway through KEGG orthologs, so not all of it need apply to this organism.
Class: Metabolism > Carbohydrate metabolism

## Isoleucine biosynthesis, pyruvate => 2-oxobutanoate (module M00535, partly present)
1. Pyruvate => (R)-2-Methylmalate. Reaction R07399. No gene is listed for this step.
2. (R)-2-Methylmalate <=> 2-Methylmaleate. (R)-2-Methylmalate <=> 2-Methylmaleate + H2O (R03896, EC 4.2.1.35). Catalysed by 3-isopropylmalate/(R)-2-methylmalate dehydratase large subunit: leuC (CTT31_00715); 3-isopropylmalate/(R)-2-methylmalate dehydratase small subunit: leuD (CTT31_00720).
3. 2-Methylmaleate <=> D-erythro-3-Methylmalate. 2-Methylmaleate + H2O <=> D-erythro-3-Methylmalate (R03898, EC 4.2.1.35). Catalysed by 3-isopropylmalate/(R)-2-methylmalate dehydratase large subunit: leuC; 3-isopropylmalate/(R)-2-methylmalate dehydratase small subunit: leuD.
4. D-erythro-3-Methylmalate <=> 2-Oxobutanoate. 2-Oxobutanoate + CO2 + NADH + H+ <=> D-erythro-3-Methylmalate + NAD+ (R00994, EC 1.1.1.85). Catalysed by 3-isopropylmalate dehydrogenase: leuB (CTT31_00710).

## Further reactions
  Pyruvate => (S)-2-Acetolactate. (S)-2-Acetolactate + CO2 <=> 2 Pyruvate (R00226, EC 2.2.1.6). Catalysed by acetolactate synthase I/II/III large subunit: CTT31_01315, CTT31_21200; acetolactate synthase I/III small subunit: CTT31_21205; acetolactate synthase II small subunit: CTT31_01320.
  Itaconate <=> Itaconyl-CoA. ATP + Itaconate + CoA <=> ADP + Orthophosphate + Itaconyl-CoA (R02404, EC 6.2.1.5). Catalysed by succinyl-CoA synthetase alpha subunit: CTT31_08285; succinyl-CoA synthetase beta subunit: CTT31_08280.
